Reactions with no subsystem in Basilea psittacipulmonis DSM 24701 (part 1 of 2)
Subsystem of KBase model GCF_000743945.1, a genome-scale metabolic model of Basilea psittacipulmonis DSM 24701. It holds 191 reactions and 152 genes.

- Citrate <=> Isocitrate in the cytosol. citrate hydroxymutase (EC 4.2.1.3), encoded by IX83_RS07525.
- CoA + Myristoyl-ACP <=> Myristoyl-CoA + ACP in the cytosol. [Acyl-carrier-protein] acetyltransferase, encoded by IX83_RS07760.
- Glycerol-3-phosphate + Myristoyl-CoA => CoA + 1-tetradecanoyl-sn-glycerol 3-phosphate in the cytosol. myristoyl-glycerol-3-phosphate O-acyltransferase (EC 2.3.1.15), encoded by IX83_RS05305 and IX83_RS07770.
- H+ + Myristoyl-CoA + 1-tetradecanoyl-sn-glycerol 3-phosphate => CoA + 1,2-ditetradecanoyl-sn-glycerol 3-phosphate in the cytosol. myristoyl-1-acylglycerol-3-phosphate O-acyltransferase (EC 2.3.1.51), encoded by IX83_RS02090 and IX83_RS06245.
- CoA + H+ + Octodecanoyl-ACP <=> strcoa + ACP in the cytosol. stearyl-ACP:[acyl-carrier-protein] transferase (EC 2.3.1.3), encoded by IX83_RS07760.
- H+ + strcoa + 1-octadecanoyl-sn-glycerol 3-phosphate => CoA + 1,2-dioctadecanoyl-sn-glycerol 3-phosphate in the cytosol. stearoyl-1-acylglycerol-3-phosphate O-acyltransferase (EC 2.3.1.51), encoded by IX83_RS02090 and IX83_RS06245.
- CoA + 2 H+ + 13-methyl-tetra-decanoyl-ACP <=> fa3coa + ACP in the cytosol. 13-methyl-tetra-decanoyl-ACP:[acyl-carrier-protein] transferase (EC 2.3.1.0), encoded by IX83_RS07760.
- Glycerol-3-phosphate + fa3coa => CoA + 1-isopentadecanoyl-sn-glycerol 3-phosphate in the cytosol. isopentadecanoyl-glycerol-3-phosphate O-acyltransferase (EC 2.3.1.15), encoded by IX83_RS05305 and IX83_RS07770.
- fa3coa + 1-isopentadecanoyl-sn-glycerol 3-phosphate => CoA + H+ + 1,2-diisopentadecanoyl-sn-glycerol 3-phosphate in the cytosol. isopentadecanoyl-1-acylglycerol-3-phosphate O-acyltransferase (EC 2.3.1.51), encoded by IX83_RS02090 and IX83_RS06245.
- ATP + 1,2-Diisopentadecanoyl-sn-glycerol <=> ADP + 1,2-diisopentadecanoyl-sn-glycerol 3-phosphate in the cytosol. isopentadecanoyl-Diacylglycerol kinase (EC 2.7.1.107), encoded by IX83_RS00715.
- CTP + 1,2-diisopentadecanoyl-sn-glycerol 3-phosphate <=> PPi + H+ + CDP-1,2-diisopentadecanoylglycerol in the cytosol. isopentadecanoyl-phosphatidate cytidylyltransferase (EC 2.7.7.41), encoded by IX83_RS04175.
- Glycerol-3-phosphate + CDP-1,2-diisopentadecanoylglycerol <=> CMP + Diisopentadecanoylphosphatidylglycerophosphate in the cytosol. isopentadecanoyl-CDPdiacylglycerol:sn-glycerol-3-phosphate 3-phosphatidyltransferase (EC 2.7.8.5), encoded by IX83_RS07080.
- H2O + Diisopentadecanoylphosphatidylglycerophosphate => Phosphate + H+ + Diisopentadecanoylphosphatidylglycerol in the cytosol. isopentadecanoyl-Phosphatidylglycerophosphate phosphohydrolase (EC 3.1.3.27), encoded by IX83_RS03345.
- L-Serine + CDP-1,2-diisopentadecanoylglycerol => CMP + 2 H+ + Diisopentadecanoylphosphatidylserine in the cytosol. isopentadecanoyl-CDPdiacylglycerol-serine O-phosphatidyltransferase (EC 2.7.8.8), encoded by IX83_RS07135.
- 2 H+ + Diisopentadecanoylphosphatidylserine <=> CO2 + Diisopentadecanoylphosphatidylethanolamine in the cytosol. isopentadecanoyl-phosphatidylserine decarboxylase (EC 4.1.1.65), encoded by IX83_RS07140.
- 2-Methylbutyryl-CoA + ACP <=> CoA + H+ + 2-methylbutyryl-ACP in the cytosol. 2-methylbutanoyl-CoA:[acyl-carrier-protein] transferase (EC 2.3.1.0), encoded by IX83_RS07760.
- Malonyl-acyl-carrierprotein- + 2-methylbutyryl-ACP => CO2 + ACP + 4-methyl-3-oxo-hexanoyl-ACP in the cytosol. 4-methyl-3-oxo-hexanoyl-ACP:malonyl-[acyl-carrier-protein] C-acyltransferase (decarboxylating) (EC 2.3.1.0), encoded by IX83_RS07765 and IX83_RS07745.
- Isobutyryl-CoA + ACP <=> CoA + H+ + isobutyryl-ACP in the cytosol. 2-methylpropionyl-CoA:[acyl-carrier-protein] transferase (EC 2.3.1.0), encoded by IX83_RS07760.
- Malonyl-acyl-carrierprotein- + isobutyryl-ACP => CO2 + ACP + 4-methyl-3-oxo-pentanoyl-ACP in the cytosol. 2-methylpropionyl-ACP:malonyl-[acyl-carrier-protein] C-acyltransferase (decarboxylating) (EC 2.3.1.0), encoded by IX83_RS07765 and IX83_RS07745.
- CoA + 2 H+ + 14-methyl-hexa-decanoyl-ACP <=> fa12coa + ACP in the cytosol. 14-methyl-hexa-decanoyl-ACP:[acyl-carrier-protein] transferase (EC 2.3.1.0), encoded by IX83_RS07760.
- fa12coa + 1-anteisoheptadecanoyl-sn-glycerol 3-phosphate => CoA + H+ + 1,2-dianteisoheptadecanoyl-sn-glycerol 3-phosphate in the cytosol. anteisoheptadecanoyl-1-acylglycerol-3-phosphate O-acyltransferase (EC 2.3.1.51), encoded by IX83_RS02090 and IX83_RS06245.
- ATP + 1,2-Dianteisoheptadecanoyl-sn-glycerol <=> ADP + 1,2-dianteisoheptadecanoyl-sn-glycerol 3-phosphate in the cytosol. anteisoheptadecanoyl-Diacylglycerol kinase (EC 2.7.1.107), encoded by IX83_RS00715.
- CTP + 1,2-dianteisoheptadecanoyl-sn-glycerol 3-phosphate <=> PPi + H+ + CDP-1,2-dianteisoheptadecanoylglycerol in the cytosol. anteisoheptadecanoyl-phosphatidate cytidylyltransferase (EC 2.7.7.41), encoded by IX83_RS04175.
- L-Serine + CDP-1,2-dianteisoheptadecanoylglycerol => CMP + 2 H+ + Dianteisoheptadecanoylphosphatidylserine in the cytosol. anteisoheptadecanoyl-CDPdiacylglycerol-serine O-phosphatidyltransferase (EC 2.7.8.8), encoded by IX83_RS07135.
- 2 H+ + Dianteisoheptadecanoylphosphatidylserine <=> CO2 + Dianteisoheptadecanoylphosphatidylethanolamine in the cytosol. anteisoheptadecanoyl-phosphatidylserine decarboxylase (EC 4.1.1.65), encoded by IX83_RS07140.
- 35.5403 H2O + 40.1102 ATP + 0.00309647 NAD + 0.00309647 NADP + 0.00309647 CoA + 0.00309647 FAD + 0.00309647 Pyridoxal phosphate + 0.00309647 S-Adenosyl-L-methionine + 0.219088 L-Glutamate + 0.00309647 Heme + 0.00309647 Mn2+ + 0.50987 Glycine + 0.00309647 Zn2+ + 0.427934 L-Alanine + 0.135407 GTP + 0.285438 L-Lysine + 0.200831 L-Aspartate + 0.00309647 GSH + 0.00309647 Sulfate + 0.246697 L-Arginine + 0.0841036 CTP + 0.219088 L-Glutamine + 0.179456 L-Serine + 0.00309647 TPP + 0.00309647 Cu2+ + 0.127801 L-Methionine + 0.0908319 UTP + 0.00309647 Ca2+ + 0.0472019 L-Tryptophan + 0.154519 L-Phenylalanine + 0.120677 L-Tyrosine + 0.0761465 L-Cysteine + 0.00309647 Tetrahydrofolate + 0.00309647 Cl- + 0.375389 L-Leucine + 0.0191306 dATP + 0.00309647 Putrescine + 0.0792636 L-Histidine + 0.184355 L-Proline + 0.200831 L-Asparagine + 0.00309647 Co2+ + 0.352233 L-Valine + 0.211073 L-Threonine + 0.00309647 Calomide + 0.00309647 10-Formyltetrahydrofolate + 0.00309647 K+ + 0.00309647 Riboflavin + 0.012914 dGTP + 0.00309647 Mg + 0.00309647 Spermidine + 0.241799 L-Isoleucine + 0.00309647 5-Methyltetrahydrofolate + 0.012914 dCTP + 0.0191306 TTP + 0.00309647 Siroheme + 0.0250106 Bactoprenyl diphosphate + 0.00309647 Fe2+ + 0.00309647 fe3 + 0.00309647 ACP + 0.00309647 2-Demethylmenaquinone 8 + 0.0250106 core oligosaccharide lipid A + 0.00309647 Menaquinone 8 + 0.010648 phosphatidylethanolamine dioctadecanoyl + 0.010648 Phosphatidylglycerol dioctadecanoyl + 0.00309647 Ubiquinone-8 + 0.0250106 Peptidoglycan polymer (n subunits) + 0.010648 Diisoheptadecanoylphosphatidylethanolamine + 0.010648 Dianteisoheptadecanoylphosphatidylethanolamine + 0.010648 Diisoheptadecanoylphosphatidylglycerol + 0.010648 Dianteisoheptadecanoylphosphatidylglycerol + 0.010648 Stearoylcardiolipin (B. subtilis) + 0.010648 Isoheptadecanoylcardiolipin (B. subtilis) + 0.010648 Anteisoheptadecanoylcardiolipin (B. subtilis) + Protein biosynthesis + DNA replication + RNA transcription => 40 ADP + 39.9969 Phosphate + 0.484607 PPi + 40 H+ + 0.00309647 Dimethylbenzimidazole + 0.00309647 Cobinamide + Biomass + 0.00309647 apo-ACP + 0.0250106 Peptidoglycan polymer (n-1 subunits) in the cytosol. GramNegativeBiomass auto biomass, no gene assigned.
- Undecaprenyl-diphospho-N-acetylmuramoyl--N-acetylglucosamine-L-ala-D-glu-meso-2-6-diaminopimeloyl-D-ala-D-ala + Peptidoglycan polymer (n-1 subunits) <=> Bactoprenyl diphosphate + Peptidoglycan polymer (n subunits) in the cytosol. Peptidoglycan subunit synthesis, encoded by IX83_RS00765.
- Glycerol-3-phosphate + CDP-1,2-dianteisoheptadecanoylglycerol <=> CMP + Dianteisoheptadecanoylphosphatidylglycerophosphate in the cytosol. anteisoheptadecanoyl-CDPdiacylglycerol:sn-glycerol-3-phosphate 3-phosphatidyltransferase (EC 2.7.8.5), encoded by IX83_RS07080.
- H2O + Dianteisoheptadecanoylphosphatidylglycerophosphate => Phosphate + H+ + Dianteisoheptadecanoylphosphatidylglycerol in the cytosol. anteisoheptadecanoyl-Phosphatidylglycerophosphate phosphohydrolase (EC 3.1.3.27), encoded by IX83_RS03345.
- 2 Dianteisoheptadecanoylphosphatidylglycerol => Glycerol + Anteisoheptadecanoylcardiolipin (B. subtilis) in the cytosol. anteisoheptadecanoyl-cardiolipin synthase, no gene assigned.
- Glycerol-3-phosphate + fa12coa => CoA + 1-anteisoheptadecanoyl-sn-glycerol 3-phosphate in the cytosol. anteisoheptadecanoyl-glycerol-3-phosphate O-acyltransferase (EC 2.3.1.15), encoded by IX83_RS05305 and IX83_RS07770.
- CoA + 2 H+ + 12-methyl-tetra-decanoyl-ACP <=> fa4coa + ACP in the cytosol. 12-methyl-tetra-decanoyl-ACP:[acyl-carrier-protein] transferase (EC 2.3.1.0), encoded by IX83_RS07760.
- Glycerol-3-phosphate + fa4coa => CoA + 1-anteisopentadecanoyl-sn-glycerol 3-phosphate in the cytosol. anteisopentadecanoyl-glycerol-3-phosphate O-acyltransferase (EC 2.3.1.15), encoded by IX83_RS05305 and IX83_RS07770.
- fa4coa + 1-anteisopentadecanoyl-sn-glycerol 3-phosphate => CoA + H+ + 1,2-dianteisopentadecanoyl-sn-glycerol 3-phosphate in the cytosol. anteisopentadecanoyl-1-acylglycerol-3-phosphate O-acyltransferase (EC 2.3.1.51), encoded by IX83_RS02090 and IX83_RS06245.
- CTP + 1,2-dianteisopentadecanoyl-sn-glycerol 3-phosphate <=> PPi + H+ + CDP-1,2-dianteisopentadecanoylglycerol in the cytosol. anteisopentadecanoyl-phosphatidate cytidylyltransferase (EC 2.7.7.41), encoded by IX83_RS04175.
- L-Serine + CDP-1,2-dianteisopentadecanoylglycerol => CMP + 2 H+ + Dianteisopentadecanoylphosphatidylserine in the cytosol. anteisopentadecanoyl-CDPdiacylglycerol-serine O-phosphatidyltransferase (EC 2.7.8.8), encoded by IX83_RS07135.
- 2 H+ + Dianteisopentadecanoylphosphatidylserine <=> CO2 + Dianteisopentadecanoylphosphatidylethanolamine in the cytosol. anteisopentadecanoyl-phosphatidylserine decarboxylase (EC 4.1.1.65), encoded by IX83_RS07140.
- Glycerol-3-phosphate + CDP-1,2-dianteisopentadecanoylglycerol <=> CMP + Dianteisopentadecanoylphosphatidylglycerophosphate in the cytosol. anteisopentadecanoyl-CDPdiacylglycerol:sn-glycerol-3-phosphate 3-phosphatidyltransferase (EC 2.7.8.5), encoded by IX83_RS07080.
- H2O + Dianteisopentadecanoylphosphatidylglycerophosphate => Phosphate + H+ + Dianteisopentadecanoylphosphatidylglycerol in the cytosol. anteisopentadecanoyl-Phosphatidylglycerophosphate phosphohydrolase (EC 3.1.3.27), encoded by IX83_RS03345.
- ATP + 1,2-Dianteisopentadecanoyl-sn-glycerol <=> ADP + 1,2-dianteisopentadecanoyl-sn-glycerol 3-phosphate in the cytosol. anteisopentadecanoyl-Diacylglycerol kinase (EC 2.7.1.107), encoded by IX83_RS00715.
- CoA + 2 H+ + 12-methyl-tridecanoyl-ACP <=> fa1coa + ACP in the cytosol. 12-methyl-tridecanoyl-ACP:[acyl-carrier-protein] transferase (EC 2.3.1.0), encoded by IX83_RS07760.
- fa1coa + 1-isotetradecanoyl-sn-glycerol 3-phosphate => CoA + H+ + 1,2-diisotetradecanoyl-sn-glycerol 3-phosphate in the cytosol. isotetradecanoyl-1-acylglycerol-3-phosphate O-acyltransferase (EC 2.3.1.51), encoded by IX83_RS02090 and IX83_RS06245.
- CTP + 1,2-diisotetradecanoyl-sn-glycerol 3-phosphate <=> PPi + H+ + CDP-1,2-diisotetradecanoylglycerol in the cytosol. isotetradecanoyl-phosphatidate cytidylyltransferase (EC 2.7.7.41), encoded by IX83_RS04175.
- L-Serine + CDP-1,2-diisotetradecanoylglycerol => CMP + 2 H+ + Diisotetradecanoylphosphatidylserine in the cytosol. isotetradecanoyl-CDPdiacylglycerol-serine O-phosphatidyltransferase (EC 2.7.8.8), encoded by IX83_RS07135.
- 2 H+ + Diisotetradecanoylphosphatidylserine <=> CO2 + Diisotetradecanoylphosphatidylethanolamine in the cytosol. isotetradecanoyl-phosphatidylserine decarboxylase (EC 4.1.1.65), encoded by IX83_RS07140.
- Glycerol-3-phosphate + CDP-1,2-diisotetradecanoylglycerol <=> CMP + Diisotetradecanoylphosphatidylglycerophosphate in the cytosol. isotetradecanoyl-CDPdiacylglycerol:sn-glycerol-3-phosphate 3-phosphatidyltransferase (EC 2.7.8.5), encoded by IX83_RS07080.
- H2O + Diisotetradecanoylphosphatidylglycerophosphate => Phosphate + H+ + Diisotetradecanoylphosphatidylglycerol in the cytosol. isotetradecanoyl-Phosphatidylglycerophosphate phosphohydrolase (EC 3.1.3.27), encoded by IX83_RS03345.
- ATP + 1,2-Diisotetradecanoyl-sn-glycerol <=> ADP + 1,2-diisotetradecanoyl-sn-glycerol 3-phosphate in the cytosol. isotetradecanoyl-Diacylglycerol kinase (EC 2.7.1.107), encoded by IX83_RS00715.
- Glycerol-3-phosphate + fa1coa => CoA + 1-isotetradecanoyl-sn-glycerol 3-phosphate in the cytosol. isotetradecanoyl-glycerol-3-phosphate O-acyltransferase (EC 2.3.1.15), encoded by IX83_RS05305 and IX83_RS07770.
- CoA + 2 H+ + 15-methyl-hexa-decanoyl-ACP <=> fa11coa + ACP in the cytosol. 15-methyl-hexa-decanoyl-ACP:[acyl-carrier-protein] transferase (EC 2.3.1.0), encoded by IX83_RS07760.
- Glycerol-3-phosphate + fa11coa => CoA + 1-isoheptadecanoyl-sn-glycerol 3-phosphate in the cytosol. isoheptadecanoyl-glycerol-3-phosphate O-acyltransferase (EC 2.3.1.15), encoded by IX83_RS05305 and IX83_RS07770.
- fa11coa + 1-isoheptadecanoyl-sn-glycerol 3-phosphate => CoA + H+ + 1,2-diisoheptadecanoyl-sn-glycerol 3-phosphate in the cytosol. isoheptadecanoyl-1-acylglycerol-3-phosphate O-acyltransferase (EC 2.3.1.51), encoded by IX83_RS02090 and IX83_RS06245.
- ATP + 1,2-Diisoheptadecanoyl-sn-glycerol <=> ADP + 1,2-diisoheptadecanoyl-sn-glycerol 3-phosphate in the cytosol. isoheptadecanoyl-Diacylglycerol kinase (EC 2.7.1.107), encoded by IX83_RS00715.
- CTP + 1,2-diisoheptadecanoyl-sn-glycerol 3-phosphate <=> PPi + H+ + CDP-1,2-diisoheptadecanoylglycerol in the cytosol. isoheptadecanoyl-phosphatidate cytidylyltransferase (EC 2.7.7.41), encoded by IX83_RS04175.
- L-Serine + CDP-1,2-diisoheptadecanoylglycerol => CMP + 2 H+ + Diisoheptadecanoylphosphatidylserine in the cytosol. isoheptadecanoyl-CDPdiacylglycerol-serine O-phosphatidyltransferase (EC 2.7.8.8), encoded by IX83_RS07135.
- 2 H+ + Diisoheptadecanoylphosphatidylserine <=> CO2 + Diisoheptadecanoylphosphatidylethanolamine in the cytosol. isoheptadecanoyl-phosphatidylserine decarboxylase (EC 4.1.1.65), encoded by IX83_RS07140.
- Glycerol-3-phosphate + CDP-1,2-diisoheptadecanoylglycerol <=> CMP + Diisoheptadecanoylphosphatidylglycerophosphate in the cytosol. isoheptadecanoyl-CDPdiacylglycerol:sn-glycerol-3-phosphate 3-phosphatidyltransferase (EC 2.7.8.5), encoded by IX83_RS07080.
- H2O + Diisoheptadecanoylphosphatidylglycerophosphate => Phosphate + H+ + Diisoheptadecanoylphosphatidylglycerol in the cytosol. isoheptadecanoyl-Phosphatidylglycerophosphate phosphohydrolase (EC 3.1.3.27), encoded by IX83_RS03345.
- 2 Diisoheptadecanoylphosphatidylglycerol => Glycerol + Isoheptadecanoylcardiolipin (B. subtilis) in the cytosol. isoheptadecanoyl-cardiolipin synthase, no gene assigned.
- CoA + 2 H+ + 14-methyl-pentadecanoyl-ACP <=> fa6coa + ACP in the cytosol. 14-methyl-pentadecanoyl-ACP:[acyl-carrier-protein] transferase (EC 2.3.1.0), encoded by IX83_RS07760.
- fa6coa + 1-isohexadecanoyl-sn-glycerol 3-phosphate => CoA + H+ + 1,2-diisohexadecanoyl-sn-glycerol 3-phosphate in the cytosol. isohexadecanoyl-1-acylglycerol-3-phosphate O-acyltransferase (EC 2.3.1.51), encoded by IX83_RS02090 and IX83_RS06245.
- CTP + 1,2-diisohexadecanoyl-sn-glycerol 3-phosphate <=> PPi + H+ + CDP-1,2-diisohexadecanoylglycerol in the cytosol. isohexadecanoyl-phosphatidate cytidylyltransferase (EC 2.7.7.41), encoded by IX83_RS04175.
- L-Serine + CDP-1,2-diisohexadecanoylglycerol => CMP + 2 H+ + Diisohexadecanoylphosphatidylserine in the cytosol. isohexadecanoyl-CDPdiacylglycerol-serine O-phosphatidyltransferase (EC 2.7.8.8), encoded by IX83_RS07135.
- 2 H+ + Diisohexadecanoylphosphatidylserine <=> CO2 + Diisohexadecanoylphosphatidylethanolamine in the cytosol. isohexadecanoyl-phosphatidylserine decarboxylase (EC 4.1.1.65), encoded by IX83_RS07140.
- Glycerol-3-phosphate + CDP-1,2-diisohexadecanoylglycerol <=> CMP + Diisohexadecanoylphosphatidylglycerophosphate in the cytosol. isohexadecanoyl-CDPdiacylglycerol:sn-glycerol-3-phosphate 3-phosphatidyltransferase (EC 2.7.8.5), encoded by IX83_RS07080.
- H2O + Diisohexadecanoylphosphatidylglycerophosphate => Phosphate + H+ + Diisohexadecanoylphosphatidylglycerol in the cytosol. isohexadecanoyl-Phosphatidylglycerophosphate phosphohydrolase (EC 3.1.3.27), encoded by IX83_RS03345.
- ATP + 1,2-Diisohexadecanoyl-sn-glycerol <=> ADP + 1,2-diisohexadecanoyl-sn-glycerol 3-phosphate in the cytosol. isohexadecanoyl-Diacylglycerol kinase (EC 2.7.1.107), encoded by IX83_RS00715.
- Glycerol-3-phosphate + fa6coa => CoA + 1-isohexadecanoyl-sn-glycerol 3-phosphate in the cytosol. isohexadecanoyl-glycerol-3-phosphate O-acyltransferase (EC 2.3.1.15), encoded by IX83_RS05305 and IX83_RS07770.
- Isovaleryl-CoA + ACP <=> CoA + H+ + isovaleryl-ACP in the cytosol. 3-methylbutanoyl-CoA:[acyl-carrier-protein] transferase (EC 2.3.1.0), encoded by IX83_RS07760.
- Malonyl-acyl-carrierprotein- + isovaleryl-ACP => CO2 + ACP + 5-methyl-3-oxo-hexanoyl-ACP in the cytosol. 3-methylbutanoyl-ACP:malonyl-[acyl-carrier-protein] C-acyltransferase (decarboxylating) (EC 2.3.1.0), encoded by IX83_RS07765 and IX83_RS07745.
- NADPH + H+ + 5-methyl-3-oxo-hexanoyl-ACP <=> NADP + 5-methyl-3-hydroxy-hexanoyl-ACP in the cytosol. 5-methyl-3-oxo-hexanoyl-ACP:NADP+ oxidoreductase (EC 1.1.1.0), encoded by IX83_RS07755.
- 5-methyl-3-hydroxy-hexanoyl-ACP => H2O + 5-methyl-trans-hex-2-enoyl-ACP in the cytosol. 5-methyl-3-hydroxy-hexanoyl-ACP hydro-lyase (EC 4.2.1.0), no gene assigned.
- NADH + H+ + 5-methyl-trans-hex-2-enoyl-ACP => NAD + 5-methyl-hexanoyl-ACP in the cytosol. 5-methyl-trans-hex-2-enoyl-ACP:NAD+ oxidoreductase (A-specific) (EC 1.3.1.0), encoded by IX83_RS06565.
- Malonyl-acyl-carrierprotein- + 5-methyl-hexanoyl-ACP => CO2 + ACP + 7-methyl-3-oxo-octanoyl-ACP in the cytosol. 5-methyl-hexanoyl-ACP:malonyl-[acyl-carrier-protein] C-acyltransferase (decarboxylating) (EC 2.3.1.0), encoded by IX83_RS07765 and IX83_RS07745.
- NADPH + H+ + 7-methyl-3-oxo-octanoyl-ACP <=> NADP + 7-methyl-3-hydroxy-octanoyl-ACP in the cytosol. 7-methyl-3-oxo-octanoyl-ACP:NADP+ oxidoreductase (EC 1.1.1.0), encoded by IX83_RS07755.
- 7-methyl-3-hydroxy-octanoyl-ACP => H2O + 7-methyl-trans-oct-2-enoyl-ACP in the cytosol. 7-methyl-3-hydroxy-octanoyl-ACP hydro-lyase (EC 4.2.1.0), no gene assigned.
- NADH + H+ + 7-methyl-trans-oct-2-enoyl-ACP => NAD + 7-methyl-octanoyl-ACP in the cytosol. 7-methyl-trans-oct-2-enoyl-ACP:NAD+ oxidoreductase (A-specific) (EC 1.3.1.0), encoded by IX83_RS06565.
- Malonyl-acyl-carrierprotein- + 7-methyl-octanoyl-ACP => CO2 + ACP + 9-methyl-3-oxo-decanoyl-ACP in the cytosol. 7-methyl-octanoyl-ACP:malonyl-[acyl-carrier-protein] C-acyltransferase (decarboxylating) (EC 2.3.1.0), encoded by IX83_RS07765 and IX83_RS07745.
- NADPH + H+ + 9-methyl-3-oxo-decanoyl-ACP <=> NADP + 9-methyl-3-hydroxy-decanoyl-ACP in the cytosol. 9-methyl-3-oxo-decanoyl-ACP:NADP+ oxidoreductase (EC 1.1.1.0), encoded by IX83_RS07755.
- 9-methyl-3-hydroxy-decanoyl-ACP => H2O + 9-methyl-trans-dec-2-enoyl-ACP in the cytosol. 9-methyl-3-hydroxy-decanoyl-ACP hydro-lyase (EC 4.2.1.0), no gene assigned.
- NADH + H+ + 9-methyl-trans-dec-2-enoyl-ACP => NAD + 9-methyl-decanoyl-ACP in the cytosol. 9-methyl-trans-dec-2-enoyl-ACP:NAD+ oxidoreductase (A-specific) (EC 1.3.1.0), encoded by IX83_RS06565.
- Malonyl-acyl-carrierprotein- + 9-methyl-decanoyl-ACP => CO2 + ACP + 11-methyl-3-oxo-dodecanoyl-ACP in the cytosol. 9-methyl-decanoyl-ACP:malonyl-[acyl-carrier-protein] C-acyltransferase (decarboxylating) (EC 2.3.1.0), encoded by IX83_RS07765 and IX83_RS07745.
- NADPH + H+ + 11-methyl-3-oxo-dodecanoyl-ACP <=> NADP + 11-methyl-3-hydroxy-dodecanoyl-ACP in the cytosol. 11-methyl-3-oxo-dodecanoyl-ACP:NADP+ oxidoreductase (EC 1.1.1.0), encoded by IX83_RS07755.
- 11-methyl-3-hydroxy-dodecanoyl-ACP => H2O + 11-methyl-trans-dodec-2-enoyl-ACP in the cytosol. 11-methyl-3-hydroxy-dodecanoyl-ACP hydro-lyase (EC 4.2.1.0), no gene assigned.
- NADH + H+ + 11-methyl-trans-dodec-2-enoyl-ACP => NAD + 11-methyl-dodecanoyl-ACP in the cytosol. 11-methyl-trans-dodec-2-enoyl-ACP:NAD+ oxidoreductase (A-specific) (EC 1.3.1.0), encoded by IX83_RS06565.
- Malonyl-acyl-carrierprotein- + 11-methyl-dodecanoyl-ACP => CO2 + ACP + 13-methyl-3-oxo-tetra-decanoyl-ACP in the cytosol. 11-methyl-dodecanoyl-ACP:malonyl-[acyl-carrier-protein] C-acyltransferase (decarboxylating) (EC 2.3.1.0), encoded by IX83_RS07765 and IX83_RS07745.
- NADPH + H+ + 13-methyl-3-oxo-tetra-decanoyl-ACP <=> NADP + 13-methyl-3-hydroxy-tetra-decanoyl-ACP in the cytosol. 13-methyl-3-oxo-tetra-decanoyl-ACP:NADP+ oxidoreductase (EC 1.1.1.0), encoded by IX83_RS07755.